workspaceWorkingMsiModel25Aug (franciscozorrilla/Chalmers-iGEM2018): Folate metabolism
Organism: an organism or community that the file does not name
33 reactions.

reaction | equation | compartment | EC | gene rule | PMID
HMR_8758 | m01833c + m02552c -> m01596c + m02039c + m02553c | several | 1.5.1.6 | - | -
HMR_4333 | m01700c + m02039c + m02555c -> m02554c + m02980c | several | 1.5.1.3 | - | -
HMR_4336 | m00266c + m02040c + m02554c -> m01596c + m02039c + m02555c + m02980c | several | 1.5.1.6 | - | -
HMR_4446 | m01045c + m02039c + m02555c -> m01115c + m02554c | several | 1.5.1.20 | - | -
HMR_4503 | m00266c + m02039c <-> m01044c + m02040c | several | 3.5.4.9 | - | -
HMR_4442 | m01044c + m02555c -> m01045c + m02554c | several | 1.5.1.5 | - | -
HMR_4440 | m01045c + m02552c -> m01044c + m02553c | several | 1.5.1.15 | - | -
HMR_4665 | m01044c + m02040c -> m01100c + m02039c | several | 2.1.2.10 | - | -
HMR_4666 | m01100c + m01371c + m02039c -> m01044c + m01285c + m02751c | several | 6.3.3.2 | - | -
HMR_4655 | m01830c + m02039c + m02555c -> m01700c + m02554c | several | 1.5.1.3 | - | -
HMR_8105 | 4 m01371c + m01700c + 4 m01974c -> 4 m01285c + m02691c + 4 m02751c | several | 6.3.2.17 | - | -
HMR_8106 | m01371c + m01974c + m02691c -> m01285c + m02118c + m02751c | several | 6.3.2.17 | - | -
HMR_8107 | m01371c + m01974c + m02118c -> m01285c + m02104c + m02751c | several | 6.3.2.17 | - | -
HMR_8139 | m02040c + m02104c -> m01974c + m02118c | several | 3.4.19.9 | - | -
HMR_7908 | m00266c + 4 m01371c + 4 m01974c -> m00267c + 4 m01285c + 4 m02751c | several | 6.3.2.17 | - | -
HMR_7910 | m00267c + m01371c + m01974c -> m00268c + m01285c + m02751c | several | 6.3.2.17 | - | -
HMR_7912 | m00268c + m01371c + m01974c -> m00269c + m01285c + m02751c | several | 6.3.2.17 | - | -
HMR_7922 | m00269c + m02040c -> m00268c + m01974c | several | 3.4.19.9 | - | -
HMR_7919 | m00268c + m02040c -> m00267c + m01974c | several | 3.4.19.9 | - | -
HMR_7916 | m00267c + 4 m02040c -> m00266c + 4 m01974c | several | 3.4.19.9 | - | -
HMR_8108 | 4 m01371c + 4 m01974c + m02980c -> 4 m01285c + m02692c + 4 m02751c | several | 6.3.2.17 | - | -
HMR_8109 | m01371c + m01974c + m02692c -> m01285c + m02119c + m02751c | several | 6.3.2.17 | - | -
HMR_8110 | m01371c + m01974c + m02119c -> m01285c + m02105c + m02751c | several | 6.3.2.17 | - | -
HMR_8141 | m02040c + m02105c -> m01974c + m02119c | several | 3.4.19.9 | - | -
HMR_8137 | m02040c + m02119c -> m01974c + m02692c | several | 3.4.19.9 | - | -
HMR_8132 | 4 m02040c + m02692c -> 4 m01974c + m02980c | several | 3.4.19.9 | - | -
HMR_3923 | m01986c + m02552c + m02980c -> m01045c + m01596c + m02039c + m02553c + m02578c | several | 1.8.1.4, 2.1.2.10 | - | -
HMR_4338 | m01371c + m01833c + m02980c -> m00266c + m01285c + m02751c | several | 3.5.4.9, 6.3.4.3 | - | -
HMR_8135 | m02040c + m02118c -> m01974c + m02691c | several | 3.4.19.9 | - | -
HMR_8129 | 4 m02040c + m02691c -> m01700c + 4 m01974c | several | 3.4.19.9 | - | -
HMR_7145 | m02034c + m02040c -> m01618c + m02759c | several | 4.1.99.18 | - | -
HMR_7146 | m01618c + 2 m02682c -> m02488c + 2 m02681c | several | 2.8.1.12 | - | -
HMR_7147 | m01371c + m02488c -> m01281c + m02759c | several | 2.7.7.75 | - | -